Actinobacillus_5 (cgj-tang/MAMBO_MCMC_run): Nicotinate and nicotinamide metabolism
Organism: an organism or community that the file does not name
9 reactions and 8 genes.
The model file names no subsystems; reactions are grouped by the subsystem or pathway that their identifiers have in BiGG, VMH, KEGG or MetaCyc, so a group may be only a fragment of its pathway.

reaction | equation | compartment | EC | gene rule | PMID
Nicotinate D-ribonucleotide phosphohydrolase | H2O + Nicotinate ribonucleotide ⇌ Phosphate + H+ + Nicotinate D-ribonucleoside | cytosol_0 | 3.1.3.5 | (kb|g.2152.peg.38) or (kb|g.2152.peg.2000) | -
Nicotinate D-ribonucleoside:orthophosphate ribosyltransferase | Phosphate + Nicotinate D-ribonucleoside ⇌ Niacin + Ribose 1-phosphate | cytosol_0 | 2.4.2.1 | kb|g.2152.peg.890 | -
N-Ribosylnicotinamide:orthophosphate ribosyltransferase | Phosphate + N-Ribosylnicotinamide ⇌ Nicotinamide + Ribose 1-phosphate | cytosol_0 | 2.4.2.1 | kb|g.2152.peg.890 | -
Nicotinamide-nucleotide:pyrophosphate | PPi + Nicotinamide ribonucleotide ⇌ H+ + PRPP + Nicotinamide | cytosol_0 | 2.4.2.12 | kb|g.2152.peg.1286 | -
NADPH:NAD+ oxidoreductase (B-specific) | NAD + NADPH ⇌ NADH + NADP | cytosol_0 | 1.6.1.1, 1.6.1.2, 1.6.1.3 | (kb|g.2152.peg.2175) or (kb|g.2152.peg.2150) | -
ATP:NAD+ 2'-phosphotransferase | ATP + NAD ⇌ NADP + ADP | cytosol_0 | 2.7.1.23 | kb|g.2152.peg.1337 | -
Nicotinamide ribonucleotide phosphohydrolase | H2O + Nicotinamide ribonucleotide → Phosphate + H+ + N-Ribosylnicotinamide | cytosol_0 | 3.1.3.5 | (kb|g.2152.peg.38) or (kb|g.2152.peg.2000) | -
ATP:N-ribosylnicotinamide 5'-phosphotransferase | ATP + N-Ribosylnicotinamide ⇌ ADP + Nicotinamide ribonucleotide | cytosol_0 | 2.7.1.22 | kb|g.2152.peg.1971 | -
ATP:nicotinamide-nucleotide adenylyltransferase | ATP + Nicotinamide ribonucleotide ⇌ NAD + PPi | cytosol_0 | 2.7.7.1, 2.7.7.18 | kb|g.2152.peg.1971 | -

Genes: kb|g.2152.peg.1286, kb|g.2152.peg.38, kb|g.2152.peg.2000, kb|g.2152.peg.890, kb|g.2152.peg.1971, kb|g.2152.peg.2175, kb|g.2152.peg.2150, kb|g.2152.peg.1337